Starch and sucrose metabolism in Listeria monocytogenes serotype 4b str. 10-0809
Subsystem of 1196162.3 (emmamglass/PATHGENN), a genome-scale metabolic model of Listeria monocytogenes serotype 4b str. 10-0809. It holds 14 reactions and 28 genes.
The model file names no subsystems; reactions are grouped by the subsystem or pathway that their identifiers have in BiGG, VMH, KEGG or MetaCyc, so a group may be only a fragment of its pathway.
The model names genes by KEGG entries, such as saca:FFV09_16835. These are probably homologs, not this organism's own genes.

1. R06088, EC 3.2.1.20, 3.2.1.26, 3.2.1.48
   H2O + Sucrose ⇌ FRUCTOSE + ALPHA-D-GLUCOSE  (cytosol)
   Genes: saca:FFV09_16835 or cay:CEA_G2898 or fln:FLA_4894 or hba:Hbal_2466 or lmf:LMOf2365_0194

2. maltose glucohydrolase, EC 3.2.1.20
   Maltose + H2O ⇌ 2 ALPHA-D-GLUCOSE  (cytosol)
   Genes: saca:FFV09_16835 or cay:CEA_G2898 or fln:FLA_4894 or hba:Hbal_2466 or lmf:LMOf2365_0194

3. Isomaltose 6-alpha-D-glucanohydrolase, EC 3.2.1.10
   Brachiose + H2O ⇌ beta-D-Glucose + ALPHA-D-GLUCOSE  (cytosol)
   Genes: lmf:LMOf2365_0270 or lmf:LMOf2365_0195

4. Cellobiose Glucohydrolase, EC 3.2.1.21
   CELB + H2O ⇌ 2 beta-D-Glucose  (cytosol)
   Genes: lmf:LMOf2365_2772 or lmf:LMOf2365_0388 or lmf:LMOf2365_1753 or now:GBF35_11770 or noa:BKM31_32915

5. Cellobiose:Phosphate Alpha-D-Glucosyltransferase, EC 2.4.1.20
   Glucose-1-phosphate + beta-D-Glucose → beta-Cellobiose + Phosphate  (cytosol)
   Genes: ial:IALB_1177

6. Maltose:phosphate 1-beta-D-glucosyltransferase, EC 2.4.1.8
   beta-D-Glucose 1-phosphate + ALPHA-D-GLUCOSE → Phosphate + Maltose  (cytosol)
   Genes: lmf:LMOf2365_2155

7. Protein-N(pai)-phosphohistidine:sugar N(pai)-phosphotransferase, EC 2.7.1.69
   Maltose + Protein N-pros-phosphohistidine ⇌ maltose-6-phosphate + Protein histidine  (cytosol)
   Genes: lmn:LM5578_1099

8. R06212, EC 2.7.1.69
   Sucrose + Protein N-pros-phosphohistidine ⇌ 6-Phosphosucrose + Protein histidine  (cytosol)
   Genes: lmf:LMOf2365_1681 or rum:CK1_30570 or cpat:CLPA_c29830

9. rxn11965, EC 2.7.1.69
   TRHL + Protein N-pros-phosphohistidine ⇌ Trehalose 6-phosphate + Protein histidine  (cytosol)
   Genes: lmn:LM5578_1099 or lmf:LMOf2365_1272

10. Alpha,Alpha-Trehalose-6-Phosphate Phosphoglucohydrolase, EC 3.2.1.122
   H2O + Trehalose 6-phosphate ⇌ ALPHA-D-GLUCOSE + 6-O-phosphonato-alpha-D-glucopyranose  (cytosol)
   Genes: lmf:LMOf2365_1271 or lmf:LMOf2365_0879

11. Hexokinase, EC 2.7.1.1, 2.7.1.4
   ATP + FRUCTOSE ⇌ ADP + H+ + 6-O-phosphonato-beta-D-fructofuranose  (cytosol)
   Genes: lmf:LMOf2365_0829

12. D-Glucoside glucohydrolase, EC 3.2.1.21
   D-Glucoside + H2O ⇌ ROH + D-Glucose  (cytosol)
   Genes: lmf:LMOf2365_2772 or lmf:LMOf2365_0388 or lmf:LMOf2365_1753 or now:GBF35_11770 or noa:BKM31_32915

13. beta-D-Glucose 1-phosphate 1,6-phosphomutase, EC 5.4.2.6
   beta-D-Glucose 1-phosphate ⇌ beta-D-Glucose 6-phosphate  (cytosol)
   Genes: lmt:LMRG_01867 or agw:QT03_C0001G1306 or rhoz:GXP67_35640 or csh:Closa_0870

14. Sucrose:Phosphate Alpha-D-Glucosyltransferase, EC 2.4.1.7
   Phosphate + Sucrose ⇌ D-Fructose + Glucose-1-phosphate  (cytosol)
   Genes: dori:FH5T_18340 or lmf:LMOf2365_0271